One subsystem of AGORA2 Campylobacter coli 317 04, a genome-scale metabolic model of Campylobacter coli 317 04, version 2.01: 10 reactions and 13 genes.

- N-acetyl-D-mannosamine 6-phosphate(2-) + H2O + Phosphoenolpyruvate => N-Acetylneuraminate 9-phosphate + phosphate in the cytosol. N-Acetylneuraminate 9-Phosphate Pyruvate-Lyase (Pyruvate-Phosphorylating) (EC 2.5.1.57), encoded by WP_002826085.1. MetaNetX MNXR95288.
- UDP-glucosamine <=> UDP-galactosamine in the cytosol. UDPglucosamine 4-epimerase, encoded by CCO71_RS09065 or CCO71_RS06880 or WP_002826129.1.
- D-Fructose 6-phosphate + L-glutamine => D-Glucosamine 6-phosphate + L-glutamate in the cytosol. Glutamine-Fructose-6-Phosphate Transaminase (EC 2.6.1.16), encoded by 887300.3.569.peg. MetaNetX MNXR100107.
- N-Acetyl-D-glucosamine 1-phosphate + H+ + UTP => Diphosphate + UDP-N-acetyl-alpha-D-glucosamine(2-) in the cytosol. UDP-N-Acetylglucosamine Diphosphorylase (EC 2.7.7.23), encoded by 887300.3.1525_5_4.peg. MetaNetX MNXR105033.
- UDP-N-acetyl-alpha-D-glucosamine(2-) <=> UDP-N-acetyl-D-mannosamine in the cytosol. UDP-N-acetylglucosamine 2-epimerase (EC 5.1.3.14), encoded by CCO71_RS05770 or WP_002825832.1. MetaNetX MNXR55976.
- H2O + UDP-N-acetyl-alpha-D-glucosamine(2-) <=> N-acetyl-D-mannosamine + H+ + UDP in the cytosol. UDP-N-acetyl-D-glucosamine 2-epimerase (Hydrolysis) (EC 3.2.1.183, 5.1.3.14, 5.1.3.7), encoded by CCO71_RS05770 or WP_002825832.1. KEGG R00414; MetaNetX MNXR105025.
- N-acetyl-D-mannosamine + H2O + Phosphoenolpyruvate => N-acetylneuraminate + phosphate in the cytosol. N-acetylneuraminate synthase (EC 2.5.1.56, 4.1.3.19), encoded by WP_002825833.1 or WP_002826085.1. MetaNetX MNXR26433.
- UDP-N-acetyl-alpha-D-glucosamine(2-) <=> UDP-N-acetyl-D-galactosamine(2-) in the cytosol. UDP-N-Acetylglucosamine 4-Epimerase (EC 5.1.3.7), encoded by WP_002826129.1 or CCO71_RS06880 or CCO71_RS09065. MetaNetX MNXR55978.
- (R)-3-Hydroxytetradecanoyl-[acyl-carrier protein] + UDP-N-acetyl-alpha-D-glucosamine(2-) <=> acyl carrier protein + UDP-3-O-(3-hydroxytetradecanoyl)-N-acetylglucosamine in the cytosol. UDP-N-acetylglucosamine acyltransferase (EC 2.3.1.129), encoded by WP_002826343.1 or CCO71_RS07770. MetaNetX MNXR38095.
- Phosphoenolpyruvate + UDP-N-acetyl-alpha-D-glucosamine(2-) <=> phosphate + UDP-N-acetyl-3-O-(1-carboxyvinyl)-D-glucosamine in the cytosol. UDP-N-acetylglucosamine 1-carboxyvinyltransferase (EC 2.5.1.7), encoded by WP_002826505.1 or CCO71_RS08495. MetaNetX MNXR55980.

Subsystem: Aminosugar metabolism